1196191.3 (emmamglass/PATHGENN): Thiamine metabolism
Organism: Listeria monocytogenes serotype 1/2a str. 10-1321
10 reactions and 12 genes.
The model file names no subsystems; reactions are grouped by the subsystem or pathway that their identifiers have in BiGG, VMH, KEGG or MetaCyc, so a group may be only a fragment of its pathway.
The model names genes by KEGG entries, such as lmn:LM5578_0355. These are probably homologs, not this organism's own genes.

1. Hydroxymethylpyrimidine Kinase (Phosphorylating), EC 2.7.1.49
   Toxopyrimidine + ATP <-> ADP + H+ + 4-Amino-5-phosphomethyl-2-methylpyrimidine  (cytosol)
   Genes: lmn:LM5578_0355

2. Hydroxymethylpyrimidine Phosphokinase, EC 2.7.4.7
   4-Amino-5-phosphomethyl-2-methylpyrimidine + ATP <-> 4-Amino-2-methyl-5-diphosphomethylpyrimidine + ADP  (cytosol)
   Genes: lmn:LM5578_0355

3. Tmp-Ppase, EC 2.5.1.3
   H+ + 4-Methyl-5--2-phosphoethyl-thiazole + 4-Amino-2-methyl-5-diphosphomethylpyrimidine <-> PPi + Thiamine phosphate  (cytosol)
   Genes: lmn:LM5578_0356

4. Rxnqt-4191.D, EC 3.1.3.-, 3.1.3.100, 3.1.3.2
   Thiamine phosphate + H2O -> Thiamin + Phosphate + H+  (cytosol)
   Genes: llm:llmg_1854 or lmn:LM5578_1471 or ach:Achl_0061 or lmo:lmo1819 or psuu:Psuf_007680

5. Thiamine Pyrophosphokinase, EC 2.7.6.2
   ATP + Thiamin <-> TPP + AMP + H+  (cytosol)
   Genes: lmn:LM5578_2019

6. Thiamin Diphosphate Phosphohydrolase, EC 3.6.1.15
   H2O + TPP <-> Phosphate + H+ + Thiamine phosphate  (cytosol)
   Genes: lmn:LM5578_1471 or ach:Achl_0061 or lmo:lmo1819 or psuu:Psuf_007680

7. ATP:thiamine phosphotransferase, EC 2.7.1.89
   ADP + Thiamine phosphate -> ATP + Thiamin  (cytosol)
   Genes: mthd:A3224_15630

8. 1-Deoxy-D-Xylulose-5-Phosphate Synthase, EC 2.2.1.7
   Pyruvate + H+ + Glyceraldehyde3-phosphate -> CO2 + 1-deoxy-D-xylulose5-phosphate  (cytosol)
   Genes: lmo:lmo1365

9. Hydroxyethylthiazole Kinase, EC 2.7.1.50
   4-Methyl-5--2-hydroxyethyl-thiazole + ATP <-> 4-Methyl-5--2-phosphoethyl-thiazole + ADP + H+  (cytosol)
   Genes: lmn:LM5578_0354

10. Thiamin Hydrolase, EC 3.5.99.2
   Toxopyrimidine + 4-Methyl-5--2-hydroxyethyl-thiazole -> H2O + Thiamin  (cytosol)
   Genes: lmn:LM5578_0353